Pyrimidine metabolism - Chlamydia psittaci 01DC12
KEGG pathway cpsd00240
Organism: Chlamydia psittaci 01DC12 (Prokaryotes > Bacteria > Chlamydiota > Chlamydia)
The steps and any description are KEGG's general ones. This genome's genes are matched to them by orthology.
Class: Metabolism > Nucleotide metabolism

## Pyrimidine ribonucleotide biosynthesis, UMP => UDP/UTP,CDP/CTP (module M00052, complete in this genome)
1. UMP <=> UDP. ATP + UMP <=> ADP + UDP (R00158, EC 2.7.4.22). Catalysed by uridylate kinase: BN356_0491.
2. UDP <=> UTP. ATP + UDP <=> ADP + UTP (R00156, EC 2.7.4.6). Catalysed by nucleoside-diphosphate kinase: ndk (BN356_1271).
3. UTP => CTP. ATP + UTP + Ammonia <=> ADP + Orthophosphate + CTP (R00571, EC 6.3.4.2). Catalysed by CTP synthase: ctrA (BN356_5851). Alternatively: ATP + UTP + L-Glutamine + H2O <=> ADP + Orthophosphate + CTP + L-Glutamate (R00573, EC 6.3.4.2). Catalysed by CTP synthase: ctrA.
4. CTP <=> CDP. ATP + CDP <=> ADP + CTP (R00570, EC 2.7.4.6). Catalysed by nucleoside-diphosphate kinase: ndk.

## Deoxyribonucleotide biosynthesis, ADP/GDP/CDP/UDP => dATP/dGTP/dCTP/dUTP (module M00053, complete in this genome)
1. ADP => dADP. dADP + Thioredoxin disulfide + H2O <=> Thioredoxin + ADP (R02017, EC 1.17.4.1). Catalysed by ribonucleoside-diphosphate reductase alpha chain: BN356_7691; ribonucleoside-diphosphate reductase beta chain: BN356_7681.
2. dADP => dATP. ATP + dADP <=> ADP + dATP (R01137, EC 2.7.4.6). Catalysed by nucleoside-diphosphate kinase: ndk.
3. New starting compound: GDP => dGDP. dGDP + Thioredoxin disulfide + H2O <=> GDP + Thioredoxin (R02019, EC 1.17.4.1). Catalysed by ribonucleoside-diphosphate reductase alpha chain: BN356_7691; ribonucleoside-diphosphate reductase beta chain: BN356_7681.
4. dGDP => dGTP. ATP + dGDP <=> ADP + dGTP (R01857, EC 2.7.4.6). Catalysed by nucleoside-diphosphate kinase: ndk.
5. New starting compound: CDP => dCDP. dCDP + Thioredoxin disulfide + H2O <=> Thioredoxin + CDP (R02024, EC 1.17.4.1). Catalysed by ribonucleoside-diphosphate reductase alpha chain: BN356_7691; ribonucleoside-diphosphate reductase beta chain: BN356_7681.
6. dCDP <=> dCTP. ATP + dCDP <=> ADP + dCTP (R02326, EC 2.7.4.6). Catalysed by nucleoside-diphosphate kinase: ndk.
7. New starting compound: UDP => dUDP. dUDP + Thioredoxin disulfide + H2O <=> Thioredoxin + UDP (R02018, EC 1.17.4.1). Catalysed by ribonucleoside-diphosphate reductase alpha chain: BN356_7691; ribonucleoside-diphosphate reductase beta chain: BN356_7681.
8. dUDP <=> dUTP. ATP + dUDP <=> ADP + dUTP (R02331, EC 2.7.4.6). Catalysed by nucleoside-diphosphate kinase: ndk.

## Pyrimidine deoxyribonucleotide biosynthesis, UDP => dTTP (module M00938, partly present)
1. UDP => dUDP. Reaction R02018 (BN356_7691, BN356_7681), as in step 7 of module M00053.
2. dUDP <=> dUTP. Reaction R02331 (ndk), as in step 8 of module M00053.
3. dUTP => dUMP. dUTP + H2O <=> dUMP + Diphosphate (R02100, EC 3.6.1.23). Catalysed by dUTP diphosphatase: dut (BN356_3441).
4. dUMP => dTMP. Reaction R02101 or R06613. No gene is listed for this step.
5. dTMP => dTDP. ATP + dTMP <=> ADP + dTDP (R02094, EC 2.7.4.9). Catalysed by dTMP kinase: BN356_5041.
6. dTDP <=> dTTP. ATP + dTDP <=> ADP + dTTP (R02093, EC 2.7.4.6). Catalysed by nucleoside-diphosphate kinase: ndk.

## Further reactions
- Orotate + 5-Phospho-alpha-D-ribose 1-diphosphate <=> Orotidine 5'-phosphate. Orotidine 5'-phosphate + Diphosphate <=> Orotate + 5-Phospho-alpha-D-ribose 1-diphosphate (R01870, EC 2.4.2.10). Catalysed by orotate phosphoribosyltransferase: pyrE (BN356_1391).
- UMP => Uridine. UMP + H2O <=> Uridine + Orthophosphate (R00963, EC 3.1.3.5). Catalysed by 5'/3'-nucleotidase: BN356_5161.
- dUMP => dUDP. ATP + dUMP <=> ADP + dUDP (R02098, EC 2.7.4.9). Catalysed by dTMP kinase: BN356_5041.
- dUMP => Deoxyuridine. dUMP + H2O <=> Deoxyuridine + Orthophosphate (R02102, EC 3.1.3.5). Catalysed by 5'/3'-nucleotidase: BN356_5161.
- dTMP => Thymidine. dTMP + H2O <=> Thymidine + Orthophosphate (R01569, EC 3.1.3.5). Catalysed by 5'/3'-nucleotidase: BN356_5161.
- dTTP => dTMP. dTTP + H2O <=> dTMP + Diphosphate (R11323, EC 3.6.1.-). Catalysed by nucleoside triphosphate pyrophosphatase: BN356_3161.
- UTP => UMP. UTP + H2O <=> UMP + Diphosphate (R00662, EC 3.6.1.-). Catalysed by nucleoside triphosphate pyrophosphatase: BN356_3161.
- CTP => CMP. CTP + H2O <=> CMP + Diphosphate (R00515, EC 3.6.1.-). Catalysed by nucleoside triphosphate pyrophosphatase: BN356_3161.
- CMP => Cytidine. CMP + H2O <=> Cytidine + Orthophosphate (R00511, EC 3.1.3.5). Catalysed by 5'/3'-nucleotidase: BN356_5161.
- CMP <=> CDP. ATP + CMP <=> ADP + CDP (R00512, EC 2.7.4.25). Catalysed by CMP/dCMP kinase: cmk (BN356_1821).
- dCMP => Deoxycytidine. dCMP + H2O <=> Deoxycytidine + Orthophosphate (R01664, EC 3.1.3.5). Catalysed by 5'/3'-nucleotidase: BN356_5161.
- dCMP <=> dCDP. ATP + dCMP <=> ADP + dCDP (R01665, EC 2.7.4.25). Catalysed by CMP/dCMP kinase: cmk.
- 2'-Deoxy-5-hydroxymethylcytidine-5'-diphosphate => 2'-Deoxy-5-hydroxymethylcytidine-5'-triphosphate. 2'-Deoxy-5-hydroxymethylcytidine-5'-diphosphate + ATP <=> 2'-Deoxy-5-hydroxymethylcytidine-5'-triphosphate + ADP (R00139, EC 2.7.4.6). Catalysed by nucleoside-diphosphate kinase: ndk.
- dCTP => dUTP. dCTP + H2O <=> dUTP + Ammonia (R02325, EC 3.5.4.13). Catalysed by dCTP deaminase: dcd (BN356_4011).
- 3'-UMP => Uridine. 3'-UMP + H2O <=> Uridine + Orthophosphate (R01877, EC 3.1.3.6). Catalysed by 5'/3'-nucleotidase: BN356_5161.
- 3'-CMP => Cytidine. 3'-CMP + H2O <=> Cytidine + Orthophosphate (R02370, EC 3.1.3.6). Catalysed by 5'/3'-nucleotidase: BN356_5161.

## Modules complete in this genome
- Pyrimidine ribonucleotide biosynthesis, UMP => UDP/UTP,CDP/CTP (M00052)
- Deoxyribonucleotide biosynthesis, ADP/GDP/CDP/UDP => dATP/dGTP/dCTP/dUTP (M00053)
